Nucleotide salvage pathway in Escherichia coli KTE43
Subsystem of AGORA2 Escherichia coli KTE43, a genome-scale metabolic model of Escherichia coli KTE43, version 2.01. It holds 4 reactions and 6 genes.

reaction | equation | compartment | EC | gene rule | PMID
Adenine Phosphoribosyltransferase | Adenine + 5-Phospho-alpha-D-ribose 1-diphosphate => AMP + Diphosphate | cytosol | 2.4.2.7, 2.4.2.8 | WP_000127356.1 or WGG_RS20490 | -
Guanine Phosphoribosyltransferase | Guanine + 5-Phospho-alpha-D-ribose 1-diphosphate => GMP + Diphosphate | cytosol | 2.4.2.22, 2.4.2.7, 2.4.2.8 | WGG_RS22230 or WGG_RS21365 | -
Hypoxanthine Phosphoribosyltransferase (Hypoxanthine) | Hypoxanthine + 5-Phospho-alpha-D-ribose 1-diphosphate => IMP + Diphosphate | cytosol | 2.4.2.8 | WGG_RS22230 | -
uracil phosphoribosyltransferase | 5-Phospho-alpha-D-ribose 1-diphosphate + uracil => Diphosphate + UMP | cytosol | 2.4.2.9 | unknown gene and (WP_001295473.1 or WGG_RS10285) | -